A KEGG organism pathway
Organism: Klebsiella variicola 342 (Prokaryotes > Bacteria > Enterobacteria > Klebsiella) (part 10 of 11)
Derived from the reference map by orthology, which does not show that the pathway is active here.

Further reactions:
  5-Oxoproline <=> L-Glutamate. ATP + 5-Oxoproline + 2 H2O <=> ADP + Orthophosphate + L-Glutamate (R00251, EC 3.5.2.9). Catalysed by 5-oxoprolinase (ATP-hydrolysing) subunit A: KPK_3846; 5-oxoprolinase (ATP-hydrolysing) subunit B: KPK_3848; 5-oxoprolinase (ATP-hydrolysing) subunit C: KPK_3847.
  Propanoate <=> Propanoyl-CoA. ATP + Propanoate + CoA <=> AMP + Diphosphate + Propanoyl-CoA (R00925, EC 6.2.1.1). Catalysed by acetyl-CoA synthetase: acsA.
  Propanoate <=> Propanoyl phosphate. ATP + Propanoate <=> ADP + Propanoyl phosphate (R01353, EC 2.7.2.1, 2.7.2.15). Catalysed by acetate kinase: ackA; propionate kinase: tdcD (KPK_2016); propionate kinase: pduW (KPK_0893).
  D-Tagatose 6-phosphate <=> D-Tagatose 1,6-bisphosphate. D-Tagatose 6-phosphate + ATP <=> D-Tagatose 1,6-bisphosphate + ADP (R03236, EC 2.7.1.11). Catalysed by 6-phosphofructokinase 1: pfkA, KPK_5489.
  D-Tagatose 6-phosphate <=> D-Tagatose 1,6-bisphosphate. CTP + D-Tagatose 6-phosphate <=> CDP + D-Tagatose 1,6-bisphosphate (R03237, EC 2.7.1.11). Catalysed by 6-phosphofructokinase 1: pfkA, KPK_5489.
  D-Tagatose 6-phosphate <=> D-Tagatose 1,6-bisphosphate. UTP + D-Tagatose 6-phosphate <=> UDP + D-Tagatose 1,6-bisphosphate (R03238, EC 2.7.1.11). Catalysed by 6-phosphofructokinase 1: pfkA, KPK_5489.
  D-Tagatose 6-phosphate <=> D-Tagatose 1,6-bisphosphate. ITP + D-Tagatose 6-phosphate <=> IDP + D-Tagatose 1,6-bisphosphate (R03239, EC 2.7.1.11). Catalysed by 6-phosphofructokinase 1: pfkA, KPK_5489.
  myo-Inositol 4-phosphate <=> myo-Inositol. myo-Inositol 4-phosphate + H2O <=> myo-Inositol + Orthophosphate (R01186, EC 3.1.3.25). Catalysed by myo-inositol-1(or 4)-monophosphatase: suhB, KPK_3946, KPK_5216.
  Glycerone <=> Glycerone phosphate. Phosphoenolpyruvate + Glycerone <=> Pyruvate + Glycerone phosphate (R01012, EC 2.7.1.121). Catalysed by phosphoenolpyruvate---glycerone phosphotransferase subunit DhaK: dhaK (KPK_0618); phosphoenolpyruvate---glycerone phosphotransferase subunit DhaL: dhaL (KPK_0617); phosphoenolpyruvate---glycerone phosphotransferase subunit DhaM: dhaM (KPK_0616).
  Glycerone <=> Glycerol. Glycerol + NAD+ <=> Glycerone + NADH + H+ (R01034, EC 1.1.1.6). Catalysed by glycerol dehydrogenase: KPK_0620, gldA (KPK_5440).
  4-Aminobutyraldehyde <=> 4-Aminobutanoate. 4-Aminobutyraldehyde + NAD+ + H2O <=> 4-Aminobutanoate + NADH + H+ (R02549, EC 1.2.1.19). Catalysed by aminobutyraldehyde dehydrogenase: ydcW.
  N-Methylputrescine <=> 1-Methylpyrrolinium. N-Methylputrescine + Oxygen + H+ <=> 1-Methylpyrrolinium + Hydrogen peroxide + Ammonia (R04027, EC 1.4.3.21). Catalysed by primary-amine oxidase: tynA.
  Putrescine <=> N-Acetylputrescine. Acetyl-CoA + Putrescine <=> CoA + N-Acetylputrescine (R01154, EC 2.3.1.57). Catalysed by diamine N-acetyltransferase: KPK_2873.
  Putrescine <=> 4-Aminobutyraldehyde. Putrescine + 2-Oxoglutarate <=> 4-Aminobutyraldehyde + L-Glutamate (R01155, EC 2.6.1.82). Catalysed by putrescine aminotransferase: ygjG.
  L-Adrenaline <=> L-Metanephrine. S-Adenosyl-L-methionine + L-Adrenaline <=> S-Adenosyl-L-homocysteine + L-Metanephrine (R02920, EC 2.1.1.6). Catalysed by catechol O-methyltransferase: KPK_2982.
  3,4-Dihydroxymandelaldehyde <=> 3,4-Dihydroxyphenylethyleneglycol. 3,4-Dihydroxyphenylethyleneglycol + NAD+ <=> 3,4-Dihydroxymandelaldehyde + NADH + H+ (R04880, EC 1.1.1.1). Catalysed by alcohol dehydrogenase: KPK_5475; S-(hydroxymethyl)glutathione dehydrogenase / alcohol dehydrogenase: adhC; acetaldehyde dehydrogenase / alcohol dehydrogenase: adhE; alcohol dehydrogenase, propanol-preferring: KPK_2503.
  3,4-Dihydroxyphenylethyleneglycol <=> 3-Methoxy-4-hydroxyphenylethyleneglycol. S-Adenosyl-L-methionine + 3,4-Dihydroxyphenylethyleneglycol <=> S-Adenosyl-L-homocysteine + 3-Methoxy-4-hydroxyphenylethyleneglycol (R04881, EC 2.1.1.6). Catalysed by catechol O-methyltransferase: KPK_2982.
  3,4-Dihydroxymandelate <=> 3-Methoxy-4-hydroxymandelate. S-Adenosyl-L-methionine + 3,4-Dihydroxymandelate <=> S-Adenosyl-L-homocysteine + 3-Methoxy-4-hydroxymandelate (R04887, EC 2.1.1.6). Catalysed by catechol O-methyltransferase: KPK_2982.
  L-Noradrenaline <=> L-Normetanephrine. S-Adenosyl-L-methionine + L-Noradrenaline <=> S-Adenosyl-L-homocysteine + L-Normetanephrine (R02534, EC 2.1.1.6). Catalysed by catechol O-methyltransferase: KPK_2982.
  Creatinine <=> Creatine. Creatinine + H2O <=> Creatine (R01884, EC 3.5.2.10). Catalysed by creatinine amidohydrolase: KPK_2295.
  Creatinine <=> N-Methylhydantoin. Creatinine + H2O <=> N-Methylhydantoin + Ammonia (R02922, EC 3.5.4.21). Catalysed by cytosine/creatinine deaminase: codA, KPK_2297, KPK_3944.
  L-Glutamate 5-semialdehyde <=> L-Glutamate. L-Glutamate 5-semialdehyde + NAD+ + H2O <=> L-Glutamate + NADH + H+ (R00245, EC 1.2.1.88). Catalysed by RHH-type transcriptional regulator, proline utilization regulon repressor / proline dehydrogenase / delta 1-pyrroline-5-carboxylate dehydrogenase: putA.
  3'-Phosphoadenylyl sulfate <=> Adenylyl sulfate. 3'-Phosphoadenylyl sulfate + H2O <=> Adenylyl sulfate + Orthophosphate (R00508, EC 3.1.3.7). Catalysed by 3'(2'), 5'-bisphosphate nucleotidase: cysQ (KPK_5060).
  Parapyruvate <=> Pyruvate. Parapyruvate <=> 2 Pyruvate (R00008, EC 4.1.3.17). Catalysed by 4-hydroxy-4-methyl-2-oxoglutarate aldolase: ligK (KPK_0045).
  Galactitol <=> Galactitol 1-phosphate. Galactitol + Protein N(pi)-phospho-L-histidine <=> Galactitol 1-phosphate + Protein histidine (R05570, EC 2.7.1.200). Catalysed by galactitol PTS system EIIC component: KPK_4470.
  D-Galactose <=> D-Tagatose (R13545, EC 5.3.1.4). Catalysed by L-arabinose isomerase: araA.
  Lactose <=> alpha-D-Glucose + D-Galactose. Lactose + H2O <=> alpha-D-Glucose + D-Galactose (R01678, EC 3.2.1.23). Catalysed by beta-galactosidase: lacZ (KPK_2776).
  Raffinose <=> Sucrose. Raffinose + H2O <=> D-Galactose + Sucrose (R01103, EC 3.2.1.22). Catalysed by alpha-galactosidase: melA (KPK_5162); alpha-galactosidase: rafA (KPK_5478).
  Raffinose <=> Melibiose. Raffinose + H2O <=> Melibiose + D-Fructose (R02410, EC 3.2.1.26). Catalysed by beta-fructofuranosidase: cscA, scrB.
  Melibiose <=> D-Glucose. Melibiose + H2O <=> D-Galactose + D-Glucose (R01101, EC 3.2.1.22). Catalysed by alpha-galactosidase: melA; alpha-galactosidase: rafA.
  Stachyose <=> D-Gal alpha 1->6D-Gal alpha 1->6D-Glucose. Stachyose + H2O <=> D-Gal alpha 1->6D-Gal alpha 1->6D-Glucose + D-Fructose (R03635, EC 3.2.1.26). Catalysed by beta-fructofuranosidase: cscA, scrB.
  D-Gal alpha 1->6D-Gal alpha 1->6D-Glucose <=> D-Galactose. D-Gal alpha 1->6D-Gal alpha 1->6D-Glucose + H2O <=> D-Galactose + Melibiose (R05549, EC 3.2.1.22). Catalysed by alpha-galactosidase: melA; alpha-galactosidase: rafA.
  Raffinose <=> Stachyose. Stachyose + H2O <=> Raffinose + D-Galactose (R03634, EC 3.2.1.22). Catalysed by alpha-galactosidase: melA; alpha-galactosidase: rafA.
  sn-Glycerol 3-phosphate <=> Glycerone phosphate. sn-Glycerol 3-phosphate + NAD+ <=> Glycerone phosphate + NADH + H+ (R00842, EC 1.1.1.94). Catalysed by glycerol-3-phosphate dehydrogenase (NAD(P)+): KPK_0143.
  sn-Glycerol 3-phosphate <=> Glycerone phosphate. sn-Glycerol 3-phosphate + NADP+ <=> Glycerone phosphate + NADPH + H+ (R00844, EC 1.1.1.94). Catalysed by glycerol-3-phosphate dehydrogenase (NAD(P)+): KPK_0143.
  sn-Glycerol 3-phosphate <=> Glycerol. ATP + Glycerol <=> ADP + sn-Glycerol 3-phosphate (R00847, EC 2.7.1.30). Catalysed by glycerol kinase: glpK (KPK_0085), KPK_3981.
  sn-Glycerol 3-phosphate <=> Glycerone phosphate. sn-Glycerol 3-phosphate + FAD <=> Glycerone phosphate + FADH2 (R00848, EC 1.1.5.3). Catalysed by glycerol-3-phosphate dehydrogenase: glpD (KPK_0322), glpA (KPK_1503); glycerol-3-phosphate dehydrogenase subunit B: glpB (KPK_1502); glycerol-3-phosphate dehydrogenase subunit C: glpC (KPK_1501).
  sn-Glycerol 3-phosphate <=> 1-Acyl-sn-glycerol 3-phosphate. Acyl phosphate + sn-Glycerol 3-phosphate <=> 1-Acyl-sn-glycerol 3-phosphate + Orthophosphate (R12241, EC 2.3.1.275). Catalysed by acyl phosphate:glycerol-3-phosphate acyltransferase: KPK_0657.
  1-Organyl-2-lyso-sn-glycero-3-phosphocholine <=> 1-Radyl-2-acyl-sn-glycero-3-phosphocholine. 1-Radyl-2-acyl-sn-glycero-3-phosphocholine + H2O <=> 1-Organyl-2-lyso-sn-glycero-3-phosphocholine + Carboxylate (R07387, EC 3.1.1.4). Catalysed by phospholipase A1/A2: pldA.
  1,2-Diacyl-sn-glycerol <=> Phosphatidate. ATP + 1,2-Diacyl-sn-glycerol <=> ADP + Phosphatidate (R02240, EC 2.7.1.107). Catalysed by diacylglycerol kinase (ATP): dgkA (KPK_5246).
  N-Acetyl-D-glucosamine 6-phosphate <=> D-Glucosamine 6-phosphate. N-Acetyl-D-glucosamine 6-phosphate + H2O <=> D-Glucosamine 6-phosphate + Acetate (R02059, EC 3.5.1.25). Catalysed by N-acetylglucosamine-6-phosphate deacetylase: nagA (KPK_3875).
  N-Acetyl-D-glucosamine 6-phosphate <=> N-Acetyl-D-mannosamine 6-phosphate (R02087, EC 5.1.3.9). Catalysed by N-acylglucosamine-6-phosphate 2-epimerase: KPK_0495.
  N-Acetyl-D-glucosamine 6-phosphate <=> N-Acetylmuramic acid 6-phosphate. (R)-Lactate + N-Acetyl-D-glucosamine 6-phosphate <=> N-Acetylmuramic acid 6-phosphate + H2O (R08555, EC 4.2.1.126). Catalysed by N-acetylmuramic acid 6-phosphate etherase: murQ (KPK_0051), KPK_2903.
  3-(Methylthio)propanoate <=> 1,2-Dihydroxy-5-(methylthio)pent-1-en-3-one. 1,2-Dihydroxy-5-(methylthio)pent-1-en-3-one + Oxygen <=> 3-(Methylthio)propanoate + Formate + CO (R07363, EC 1.13.11.53). Catalysed by 1,2-dihydroxy-3-keto-5-methylthiopentene dioxygenase: mtnD.
  Ethylene glycol <=> Glycolaldehyde. Ethylene glycol + NAD+ <=> Glycolaldehyde + NADH + H+ (R01781, EC 1.1.1.77). Catalysed by lactaldehyde reductase: fucO (KPK_0969).
  Phytic acid <=> Inositol 1,2,3,5,6-pentakisphosphate. Phytic acid + H2O <=> Inositol 1,2,3,5,6-pentakisphosphate + Orthophosphate (R03372, EC 3.1.3.26). Catalysed by 4-phytase / acid phosphatase: KPK_3948.
  Lactosylceramide <=> Globotriaosylceramide. H2O + Globotriaosylceramide <=> D-Galactose + Lactosylceramide (R05961, EC 3.2.1.22). Catalysed by alpha-galactosidase: melA; alpha-galactosidase: rafA.
  4-(4-Deoxy-alpha-D-gluc-4-enuronosyl)-D-galacturonate <=> 5-Dehydro-4-deoxy-D-glucuronate. 4-(4-Deoxy-alpha-D-gluc-4-enuronosyl)-D-galacturonate <=> 2 5-Dehydro-4-deoxy-D-glucuronate (R04382, EC 4.2.2.6). Catalysed by oligogalacturonide lyase: ogl (KPK_0846).
  Digalacturonate <=> 4-Deoxy-L-threo-hex-4-enopyranuronate. Digalacturonate <=> 4-Deoxy-L-threo-hex-4-enopyranuronate + D-Galacturonate (R13198, EC 4.2.2.6). Catalysed by oligogalacturonide lyase: ogl.
  4-Deoxy-L-threo-hex-4-enopyranuronate <=> 5-Dehydro-4-deoxy-D-glucuronate (R13196, EC 4.2.99.25). Catalysed by unsaturated pyranuronate lyase: kdgF (KPK_0859).
  Ethanolamine <=> Acetaldehyde. Ethanolamine <=> Acetaldehyde + Ammonia (R00749, EC 4.3.1.7). Catalysed by ethanolamine ammonia-lyase large subunit: eutB (KPK_1353), KPK_4382; ethanolamine ammonia-lyase small subunit: eutC (KPK_1354), KPK_4383; ethanolamine utilization protein EutA: eutA (KPK_1352).
  CDP-diacylglycerol <=> Phosphatidylglycerophosphate. CDP-diacylglycerol + sn-Glycerol 3-phosphate <=> CMP + Phosphatidylglycerophosphate (R01801, EC 2.7.8.5). Catalysed by CDP-diacylglycerol---glycerol-3-phosphate 3-phosphatidyltransferase: pgsA (KPK_1871).
  Phosphatidylglycerophosphate <=> Phosphatidylglycerol. Phosphatidylglycerophosphate + H2O <=> Phosphatidylglycerol + Orthophosphate (R02029, EC 3.1.3.27). Catalysed by phosphatidylglycerophosphatase A: pgpA (KPK_4314); phosphatidylglycerophosphatase B: pgpB (KPK_3160).
  Cardiolipin <=> Phosphatidylglycerol. 2 Phosphatidylglycerol <=> Cardiolipin + Glycerol (R07390, EC 2.7.8.-). Catalysed by cardiolipin synthase A/B: cls (KPK_2120), KPK_3754.
  D-Glucose 6-phosphate <=> D-Glucose. ATP + D-Glucose <=> ADP + D-Glucose 6-phosphate (R00299, EC 2.7.1.2). Catalysed by glucokinase: glk.
  D-Glucose 6-phosphate <=> D-Fructose 6-phosphate (R00771, EC 5.3.1.9). Catalysed by glucose-6-phosphate isomerase: pgi.
  Lactosylceramide <=> Glucosylceramide. Lactosylceramide + H2O <=> Glucosylceramide + D-Galactose (R03355, EC 3.2.1.23). Catalysed by beta-galactosidase: lacZ.
  Glutathione <=> Cys-Gly. Glutathione + H2O <=> Cys-Gly + L-Glutamate (R00494, EC 3.4.19.13). Catalysed by gamma-glutamyltranspeptidase / glutathione hydrolase: ggt (KPK_0306).
  Cys-Gly <=> Glycine + L-Cysteine. Cys-Gly + H2O <=> L-Cysteine + Glycine (R00899, EC 3.4.11.1, 3.4.11.2, 3.4.11.23, 3.4.13.-). Catalysed by leucyl aminopeptidase: pepA (KPK_5003); aminopeptidase N: pepN (KPK_3600); dipeptidase D: pepD (KPK_4483); PepB aminopeptidase: pepB (KPK_1264).
  Glutathione <=> (5-L-Glutamyl)-L-amino acid. Glutathione + L-Amino acid <=> Cys-Gly + (5-L-Glutamyl)-L-amino acid (R01262, EC 2.3.2.2). Catalysed by gamma-glutamyltranspeptidase / glutathione hydrolase: ggt.
  Glutathione <=> R-S-Glutathione. RX + Glutathione <=> Halide + R-S-Glutathione (R03522, EC 2.5.1.18). Catalysed by glutathione S-transferase: KPK_0240, KPK_1456, gst (KPK_2375), KPK_2590, KPK_3694, KPK_4471, KPK_5205.
  R-S-Glutathione <=> R-S-Cysteinylglycine. R-S-Glutathione + H2O <=> R-S-Cysteinylglycine + L-Glutamate (R03916, EC 2.3.2.2). Catalysed by gamma-glutamyltranspeptidase / glutathione hydrolase: ggt.
  R-S-Cysteinylglycine <=> S-Substituted L-cysteine. R-S-Cysteinylglycine + H2O <=> S-Substituted L-cysteine + Glycine (R04951, EC 3.4.11.1, 3.4.11.2, 3.4.11.23, 3.4.13.-). Catalysed by leucyl aminopeptidase: pepA; aminopeptidase N: pepN; dipeptidase D: pepD; PepB aminopeptidase: pepB.
  Glutathione disulfide <=> Glutathione. 2 Glutathione + NADP+ <=> Glutathione disulfide + NADPH + H+ (R00115, EC 1.8.1.7). Catalysed by glutathione reductase (NADPH): gor (KPK_0241).
  Glutathione <=> 5-Oxoproline + Cys-Gly. Glutathione <=> Cys-Gly + 5-Oxoproline (R11861, EC 4.3.2.7). Catalysed by glutathione-specific gamma-glutamylcyclotransferase: chaC (KPK_2076).
  Glutathione disulfide <=> Glutathione. Hydrogen peroxide + 2 Glutathione <=> Glutathione disulfide + 2 H2O (R00274, EC 1.11.1.9). Catalysed by glutathione peroxidase: btuE (KPK_2151), KPK_3254.
  L-Fucose <=> L-Fuculose (R03163, EC 5.3.1.25, 5.3.1.3). Catalysed by L-fucose/D-arabinose isomerase: fucI (KPK_0964).
  L-Fuculose <=> L-Fuculose 1-phosphate. ATP + L-Fuculose <=> ADP + L-Fuculose 1-phosphate (R03241, EC 2.7.1.51). Catalysed by L-fuculokinase: fucK (KPK_0963).
  L-Fuculose 1-phosphate <=> Glycerone phosphate. L-Fuculose 1-phosphate <=> Glycerone phosphate + (S)-Lactaldehyde (R02262, EC 4.1.2.17). Catalysed by L-fuculose-phosphate aldolase: fucA.
  Nitroalkane <=> Nitrite. Ethylnitronate + Oxygen + Reduced FMN <=> Acetaldehyde + Nitrite + FMN + H2O (R00025, EC 1.13.12.16). Catalysed by nitronate monooxygenase: KPK_2724.
  (R)-Malate <=> Pyruvate. (R)-Malate + NAD+ <=> Pyruvate + CO2 + NADH + H+ (R00215, EC 1.1.1.83). Catalysed by tartrate dehydrogenase/decarboxylase / D-malate dehydrogenase: ttuC (KPK_3185), KPK_3545.
  (R,R)-Tartaric acid <=> Oxaloacetate. (R,R)-Tartaric acid <=> Oxaloacetate + H2O (R00339, EC 4.2.1.32). Catalysed by L(+)-tartrate dehydratase alpha subunit: ddtA (KPK_0481); L(+)-tartrate dehydratase beta subunit: ttdB (KPK_0482).
  4-Carboxy-4-hydroxy-2-oxoadipate <=> Oxaloacetate. 4-Carboxy-4-hydroxy-2-oxoadipate <=> Oxaloacetate + Pyruvate (R00350, EC 4.1.3.17). Catalysed by 4-hydroxy-4-methyl-2-oxoglutarate aldolase: ligK.
  4-Hydroxy-2-oxoglutarate <=> Glyoxylate. 4-Hydroxy-2-oxoglutarate <=> Pyruvate + Glyoxylate (R00470, EC 4.1.3.42). Catalysed by 2-dehydro-3-deoxyphosphogluconate aldolase / (4S)-4-hydroxy-2-oxoglutarate aldolase: eda.
  L-Asparagine <=> L-Aspartate. ATP + L-Aspartate + Ammonia <=> AMP + Diphosphate + L-Asparagine (R00483, EC 6.3.1.1). Catalysed by aspartate--ammonia ligase: asnA (KPK_5532).
  L-Asparagine <=> L-Aspartate. L-Asparagine + H2O <=> L-Aspartate + Ammonia (R00485, EC 3.5.1.1). Catalysed by L-asparaginase: ansA (KPK_3241), ansB (KPK_3321); L-asparaginase / beta-aspartyl-peptidase: KPK_3705.
  L-Asparagine <=> L-Aspartate. ATP + L-Aspartate + L-Glutamine + H2O <=> AMP + Diphosphate + L-Asparagine + L-Glutamate (R00578, EC 6.3.5.4). Catalysed by asparagine synthase (glutamine-hydrolysing): asnB (KPK_3878).
  ITP <=> IDP. ITP + H2O <=> IDP + Orthophosphate (R00719, EC 3.6.1.73). Catalysed by inosine/xanthosine triphosphatase: KPK_4766.
  ITP <=> IMP. ITP + H2O <=> IMP + Diphosphate (R00720, EC 3.6.1.66). Catalysed by XTP/dITP diphosphohydrolase: rdgB; nucleoside triphosphate diphosphatase: KPK_0997.
  ITP <=> IDP. ATP + IDP <=> ADP + ITP (R00722, EC 2.7.4.6). Catalysed by nucleoside-diphosphate kinase: ndk.
  Ethanol <=> Acetaldehyde. Ethanol + NADP+ <=> Acetaldehyde + NADPH + H+ (R00746, EC 1.1.1.2). Catalysed by alcohol/geraniol dehydrogenase (NADP+): KPK_4982; alcohol dehydrogenase (NADP+): KPK_0070.
  Ethanol <=> Acetaldehyde. Ethanol + NAD+ <=> Acetaldehyde + NADH + H+ (R00754, EC 1.1.1.1). Catalysed by alcohol dehydrogenase: KPK_5475; S-(hydroxymethyl)glutathione dehydrogenase / alcohol dehydrogenase: adhC; alcohol dehydrogenase: eutG (KPK_1350); acetaldehyde dehydrogenase / alcohol dehydrogenase: adhE; alcohol dehydrogenase, propanol-preferring: KPK_2503.
  Maltose 6'-phosphate <=> D-Glucose 6-phosphate. H2O + Maltose 6'-phosphate <=> D-Glucose + D-Glucose 6-phosphate (R00838, EC 3.2.1.122). Catalysed by maltose-6'-phosphate glucosidase: aglB_1, aglB_2.
  Mannitol <=> D-Fructose. Mannitol + NAD+ <=> D-Fructose + NADH + H+ (R00868, EC 1.1.1.11). Catalysed by D-arabinitol 4-dehydrogenase: dalD (KPK_1622).
  D-Ribose <=> D-Ribose 5-phosphate. ATP + D-Ribose <=> ADP + D-Ribose 5-phosphate (R01051, EC 2.7.1.15). Catalysed by ribokinase: KPK_2652, rbsK (KPK_5524).
  ADP-ribose <=> D-Ribose 5-phosphate. ADP-ribose + H2O <=> AMP + D-Ribose 5-phosphate (R01054, EC 3.6.1.13, 3.6.1.-). Catalysed by ADP-ribose diphosphatase: KPK_0067, KPK_0674; ADP compounds hydrolase: nudE (KPK_0348).
  Butanal <=> Butanoyl-CoA. Butanal + CoA + NAD+ <=> Butanoyl-CoA + NADH + H+ (R01172, EC 1.2.1.10). Catalysed by acetaldehyde dehydrogenase (acetylating): KPK_4880; acetaldehyde dehydrogenase / alcohol dehydrogenase: adhE; acetaldehyde dehydrogenase: mhpF.
  2-Oxosuccinamate <=> Oxaloacetate. 2-Oxosuccinamate + H2O <=> Oxaloacetate + Ammonia (R00348, EC 3.5.1.3). Catalysed by omega-amidase: KPK_4498.
  Phenyllactate <=> Phenylpyruvate. Phenyllactate + NAD+ <=> Phenylpyruvate + NADH + H+ (R01370, EC 1.1.1.237). Catalysed by hydroxycarboxylate dehydrogenase B: KPK_2241.
  Phenyllactate <=> Phenylpyruvate. Phenyllactate + NADP+ <=> Phenylpyruvate + NADPH + H+ (R01371, EC 1.1.1.237). Catalysed by hydroxycarboxylate dehydrogenase B: KPK_2241.
  Acyl-[acyl-carrier protein] <=> trans-2,3-Dehydroacyl-[acyl-carrier protein]. Acyl-[acyl-carrier protein] + NADP+ <=> trans-2,3-Dehydroacyl-[acyl-carrier protein] + NADPH + H+ (R01404, EC 1.3.1.10). Catalysed by enoyl-[acyl-carrier protein] reductase I: fabI.
  5-Methylcytosine <=> Thymine. 5-Methylcytosine + H2O <=> Thymine + Ammonia (R01411, EC 3.5.4.1). Catalysed by cytosine/creatinine deaminase: codA, KPK_2297, KPK_3944.
  1,4-beta-D-Xylan <=> D-Xylose. D-Xylose + 1,4-beta-D-Xylan <=> 1,4-beta-D-Xylan + H2O (R01433, EC 3.2.1.37). Catalysed by xylan 1,4-beta-xylosidase: KPK_0598, xynB (KPK_4924).
  D-Xylose <=> D-Xylulose (R01432, EC 5.3.1.5). Catalysed by xylose isomerase: xylA_1, xylA_2.
  Cob(I)alamin <=> Cobamide coenzyme. ATP + Cob(I)alamin <=> Triphosphate + Cobamide coenzyme (R01492, EC 2.5.1.154, 2.5.1.17). Catalysed by cob(I)alamin adenosyltransferase: KPK_0621; ethanolamine utilization cobalamin adenosyltransferase: eutT (KPK_1344); cob(I)alamin adenosyltransferase: btuR.
  Deoxycytidine <=> dCMP. dCMP + H2O <=> Deoxycytidine + Orthophosphate (R01664, EC 3.1.3.5, 3.1.3.89, 3.1.3.-). Catalysed by 5'-nucleotidase: nagD; 5'/3'-nucleotidase: surE; 5'-deoxynucleotidase: yfbR; pyrimidine 5'-nucleotidase: yjjG; 5'-nucleotidase / UDP-sugar diphosphatase: ushA.
  Pyridoxal <=> Pyridoxine. Pyridoxine + NADP+ <=> Pyridoxal + NADPH + H+ (R01708, EC 1.1.1.65). Catalysed by pyridoxine 4-dehydrogenase: KPK_0840.
  Pyridoxal <=> Pyridoxamine. Pyridoxamine + H2O + Oxygen <=> Pyridoxal + Ammonia + Hydrogen peroxide (R01710, EC 1.4.3.5). Catalysed by pyridoxamine 5'-phosphate oxidase: pdxH.
  Pyridoxal <=> Pyridoxine. Pyridoxine + Oxygen <=> Pyridoxal + Hydrogen peroxide (R01711, EC 1.4.3.5). Catalysed by pyridoxamine 5'-phosphate oxidase: pdxH.
  (R)-S-Lactoylglutathione <=> (R)-Lactate. (R)-S-Lactoylglutathione + H2O <=> Glutathione + (R)-Lactate (R01736, EC 3.1.2.6). Catalysed by hydroxyacylglutathione hydrolase: KPK_3605, gloB (KPK_4507).
  2-Keto-D-gluconic acid <=> D-Gluconic acid. D-Gluconic acid + NADP+ <=> 2-Keto-D-gluconic acid + NADPH + H+ (R01739, EC 1.1.1.215). Catalysed by glyoxylate/hydroxypyruvate/2-ketogluconate reductase: tkrA.
  2-Keto-D-gluconic acid <=> D-Gluconic acid. D-Gluconic acid + FAD <=> 2-Keto-D-gluconic acid + FADH2 (R01741, EC 1.1.99.3). Catalysed by gluconate 2-dehydrogenase alpha chain: KPK_2250; gluconate 2-dehydrogenase gamma chain: KPK_2249; gluconate 2-dehydrogenase (acceptor) , cytochrome c subunit: KPK_2251.
  O-Acetyl-L-homoserine <=> L-Homoserine. Acetyl-CoA + L-Homoserine <=> CoA + O-Acetyl-L-homoserine (R01776, EC 2.3.1.31). Catalysed by homoserine O-succinyltransferase/O-acetyltransferase: metA.
  Quinate <=> 3-Dehydroquinate. Quinate + PQQ <=> PQQH2 + 3-Dehydroquinate (R01873, EC 1.1.5.8). Catalysed by quinate dehydrogenase (quinone): quiA_1, quiA_2.
  Glutathionylspermidine <=> Spermidine + Glutathione. ATP + Glutathione + Spermidine <=> ADP + Orthophosphate + Glutathionylspermidine (R01917, EC 6.3.1.8). Catalysed by glutathionylspermidine amidase/synthetase: gsp (KPK_0702).
  Glutathionylspermidine <=> Spermidine + Glutathione. Glutathionylspermidine + H2O <=> Glutathione + Spermidine (R01918, EC 3.5.1.78). Catalysed by glutathionylspermidine amidase/synthetase: gsp.
  O-Acetyl-L-homoserine <=> L-Homocysteine. O-Acetyl-L-homoserine + Thiosulfate + Thioredoxin + H+ <=> L-Homocysteine + Sulfite + Thioredoxin disulfide + Acetate (R02026). Catalysed by cystathionine gamma-synthase: metB.
  Mannitol <=> D-Mannitol 1-phosphate. D-Mannitol 1-phosphate + H2O <=> Mannitol + Orthophosphate (R02167, EC 3.1.3.22). Catalysed by mannitol-1-/sugar-/sorbitol-6-phosphatase: yfbT (KPK_1464); mannitol-1-/sugar-/sorbitol-6-/2-deoxyglucose-6-phosphatase: KPK_1625, KPK_3200.
  D-Mannitol 1-phosphate <=> D-Fructose 6-phosphate. D-Mannitol 1-phosphate + NAD+ <=> D-Fructose 6-phosphate + NADH + H+ (R00758, EC 1.1.1.17). Catalysed by mannitol-1-phosphate 5-dehydrogenase: mtlD (KPK_0152).
  Propane-1,2-diol <=> (S)-Lactaldehyde. Propane-1,2-diol + NAD+ <=> (S)-Lactaldehyde + NADH + H+ (R02257, EC 1.1.1.77). Catalysed by lactaldehyde reductase: fucO.
  (S)-Lactaldehyde <=> (S)-Lactate. (S)-Lactaldehyde + NAD+ + H2O <=> (S)-Lactate + NADH + H+ (R01446, EC 1.2.1.22). Catalysed by lactaldehyde dehydrogenase / glycolaldehyde dehydrogenase: aldA.
  (S)-Lactaldehyde <=> Methylglyoxal. (S)-Lactaldehyde + NAD+ <=> Methylglyoxal + NADH + H+ (R10715, EC 1.1.1.6). Catalysed by glycerol dehydrogenase: KPK_0620, gldA.
  Arachidonate <=> Phosphatidylcholine. Phosphatidylcholine + H2O <=> 1-Acyl-sn-glycero-3-phosphocholine + Arachidonate (R01317, EC 3.1.1.4). Catalysed by phospholipase A1/A2: pldA.
  Nicotinamide-beta-riboside <=> Nicotinamide. Nicotinamide-beta-riboside + Orthophosphate <=> Nicotinamide + alpha-D-Ribose 1-phosphate (R02294, EC 2.4.2.1). Catalysed by purine-nucleoside phosphorylase: deoD.
  Nicotinamide-beta-riboside <=> Nicotinamide D-ribonucleotide. Nicotinamide D-ribonucleotide + H2O <=> Nicotinamide-beta-riboside + Orthophosphate (R02323, EC 3.1.3.5). Catalysed by 5'-nucleotidase: nagD; 5'/3'-nucleotidase: surE; 5'-nucleotidase / UDP-sugar diphosphatase: ushA.
  Nicotinamide D-ribonucleotide <=> NAD+. NAD+ + H2O <=> AMP + Nicotinamide D-ribonucleotide (R00103, EC 3.6.1.22, 3.6.1.9). Catalysed by NAD+ diphosphatase: nudC; nucleoside triphosphate diphosphatase: KPK_0997.
  Nicotinamide D-ribonucleotide <=> NAD+. ATP + Nicotinamide D-ribonucleotide <=> Diphosphate + NAD+ (R00137, EC 2.7.7.1, 2.7.7.18). Catalysed by nicotinate-nucleotide adenylyltransferase: nadD; HTH-type transcriptional regulator, transcriptional repressor of NAD biosynthesis genes: nadR.
  Nicotinamide D-ribonucleotide <=> Nicotinate D-ribonucleotide. Nicotinamide D-ribonucleotide + H2O <=> Nicotinate D-ribonucleotide + Ammonia (R02322, EC 3.5.1.42). Catalysed by nicotinamide-nucleotide amidase: KPK_1095.
  Nicotinamide-beta-riboside <=> Nicotinamide D-ribonucleotide. ATP + Nicotinamide-beta-riboside <=> ADP + Nicotinamide D-ribonucleotide (R02324, EC 2.7.1.22). Catalysed by HTH-type transcriptional regulator, transcriptional repressor of NAD biosynthesis genes: nadR.
  Propane-1,2-diol <=> Propanal. Propane-1,2-diol <=> Propanal + H2O (R02376, EC 4.2.1.28). Catalysed by propanediol dehydratase large subunit: pduC (KPK_0910); propanediol dehydratase medium subunit: pduD (KPK_0909); propanediol dehydratase small subunit: pduE (KPK_0908).
  Propane-1-ol <=> Propanal. Propane-1-ol + NAD+ <=> Propanal + NADH + H+ (R02377, EC 1.1.1.202). Catalysed by 1,3-propanediol dehydrogenase: dhaT (KPK_0624); 1-propanol dehydrogenase: pduQ (KPK_0898).
  L-Rhamnose <=> L-Rhamnulose (R02437, EC 5.3.1.14). Catalysed by L-rhamnose isomerase: rhaA (KPK_5468).
  L-Rhamnulose <=> L-Rhamnulose 1-phosphate. ATP + L-Rhamnulose <=> ADP + L-Rhamnulose 1-phosphate (R03014, EC 2.7.1.5). Catalysed by rhamnulokinase: rhaB.
  L-Rhamnulose 1-phosphate <=> Glycerone phosphate. L-Rhamnulose 1-phosphate <=> Glycerone phosphate + (S)-Lactaldehyde (R02263, EC 4.1.2.19). Catalysed by rhamnulose-1-phosphate aldolase: rhaD.
  L-Rhamnonate <=> 2-Dehydro-3-deoxy-L-rhamnonate. L-Rhamnonate <=> 2-Dehydro-3-deoxy-L-rhamnonate + H2O (R03774, EC 4.2.1.90). Catalysed by L-rhamnonate dehydratase: KPK_1498.
  2-Dehydro-3-deoxy-L-rhamnonate <=> (S)-Lactaldehyde. 2-Dehydro-3-deoxy-L-rhamnonate <=> (S)-Lactaldehyde + Pyruvate (R02261, EC 4.1.2.53). Catalysed by 2-dehydro-3-deoxy-L-rhamnonate aldolase: KPK_1500.
  Deoxycytidine <=> Deoxyuridine. Deoxycytidine + H2O <=> Deoxyuridine + Ammonia (R02485, EC 3.5.4.5). Catalysed by cytidine deaminase: cdd.
  Deoxyuridine <=> dUMP. ATP + Deoxyuridine <=> ADP + dUMP (R02099, EC 2.7.1.21). Catalysed by thymidine kinase: tdk.
  Deoxyuridine <=> dUMP. dUMP + H2O <=> Deoxyuridine + Orthophosphate (R02102, EC 3.1.3.5, 3.1.3.89, 3.1.3.-). Catalysed by 5'-nucleotidase: nagD; 5'/3'-nucleotidase: surE; 5'-deoxynucleotidase: yfbR; pyrimidine 5'-nucleotidase: yjjG; 5'-nucleotidase / UDP-sugar diphosphatase: ushA.
  Deoxyuridine <=> Uracil. Deoxyuridine + Orthophosphate <=> Uracil + 2-Deoxy-D-ribose 1-phosphate (R02484, EC 2.4.2.3, 2.4.2.4, 2.4.2.1). Catalysed by uridine phosphorylase: udp; thymidine phosphorylase: deoA; purine-nucleoside phosphorylase: deoD.
  (R)-Lactaldehyde <=> Methylglyoxal. (R)-Lactaldehyde + NAD+ <=> Methylglyoxal + NADH + H+ (R02527, EC 1.1.1.79). Catalysed by glyoxylate/hydroxypyruvate reductase: KPK_1152, KPK_3501.
  (R)-S-Lactoylglutathione <=> Methylglyoxal. (R)-S-Lactoylglutathione <=> Glutathione + Methylglyoxal (R02530, EC 4.4.1.5). Catalysed by lactoylglutathione lyase: KPK_2324, gloA (KPK_2358).
  Mannitol <=> D-Mannitol 1-phosphate. Protein N(pi)-phospho-L-histidine + Mannitol <=> Protein histidine + D-Mannitol 1-phosphate (R02704, EC 2.7.1.197). Catalysed by mannitol PTS system EIIA component: mtlA (KPK_0153), KPK_2687; mannitol PTS system EIICBA or EIICB component: mtlA (KPK_0153), cmtA (KPK_B0039).
  beta-D-Fructose 6-phosphate <=> alpha-D-Glucose 6-phosphate. alpha-D-Glucose 6-phosphate <=> beta-D-Fructose 6-phosphate (R02740, EC 5.3.1.9). Catalysed by glucose-6-phosphate isomerase: pgi.
  2-Deoxy-D-ribose 1-phosphate <=> 2-Deoxy-D-ribose 5-phosphate (R02749, EC 5.4.2.7). Catalysed by phosphopentomutase: deoB.

This pathway is Metabolic pathways - Klebsiella variicola 342.
KEGG pathway kpe01100
